gluconeogenesis III in an organism or community that the file does not name
Subsystem of Fischerella-sp-NIES-3754 (paromita98/RECONSTRUCTION-OF-GENOME-SCALE-METABOLIC-MODEL), a genome-scale metabolic model of an organism or community that the file does not name. It holds 19 reactions and 11 genes.

1. (S)-malate:NAD+ oxidoreductase (rxn00248_c0), EC 1.1.1.37
   NAD + L-Malate <=> H+ + NADH + Oxaloacetate  (cytosol)
   Genes: NZ_AP017305_1_1055208_1056068

2. 2-phospho-D-glycerate hydro-lyase (phosphoenolpyruvate-forming) (rxn00459_c0), EC 4.2.1.11
   2-Phospho-D-glycerate <=> H2O + Phosphoenolpyruvate  (cytosol)
   Genes: NZ_AP017305_1_2260896_2262164

3. D-Fructose-1,6-bisphosphate 1-phosphohydrolase (rxn00549_c0), EC 3.1.3.11
   H2O + D-fructose-1,6-bisphosphate => Phosphate + D-fructose-6-phosphate  (cytosol)
   Genes: NZ_AP017305_1_1195966_1194950 or NZ_AP017305_1_263090_264124

4. D-glucose-6-phosphate aldose-ketose-isomerase (rxn00558_c0), EC 5.3.1.9
   D-glucose-6-phosphate <=> D-fructose-6-phosphate  (cytosol)
   Genes: NZ_AP017305_1_88318_89850

5. beta-D-Glucose 6-phosphate ketol-isomerase (rxn02380_c0), EC 5.3.1.9
   beta-D-Glucose 6-phosphate <=> D-fructose-6-phosphate  (cytosol)
   Genes: NZ_AP017305_1_88318_89850

6. D-fructose-1,6-bisphosphate D-glyceraldehyde-3-phosphate-lyase (glycerone-phosphate-forming) (rxn00786_c0), EC 4.1.2.13, 4.1.2.7
   D-fructose-1,6-bisphosphate <=> Glycerone-phosphate + Glyceraldehyde3-phosphate  (cytosol)
   Genes: NZ_AP017305_1_3474520_3475569

7. D-glyceraldehyde-3-phosphate aldose-ketose-isomerase (rxn00747_c0), EC 5.3.1.1
   Glyceraldehyde3-phosphate <=> Glycerone-phosphate  (cytosol)
   Genes: NZ_AP017305_1_2296793_2297515

8. Sedoheptulose 1,7-bisphosphate D-glyceraldehyde-3-phosphate-lyase (rxn01334_c0), EC 4.1.2.13, 4.1.2.7
   Sedoheptulose 1,7-bisphosphate <=> Glycerone-phosphate + D-Erythrose4-phosphate  (cytosol)
   Genes: NZ_AP017305_1_3474520_3475569

9. D-Fructose 1-phosphate D-glyceraldehyde-3-phosphate-lyase (rxn01870_c0), EC 4.1.2.13, 4.1.2.7
   D-fructose-1-phosphate <=> Glycerone-phosphate + D-Glyceraldehyde  (cytosol)
   Genes: NZ_AP017305_1_3474520_3475569

10. beta-D-fructose-1,6-bisphosphate D-glyceraldehyde-3-phosphate-lyase (glycerone-phosphate-forming) (rxn15116_c0), EC 4.1.2.13, 4.1.2.7
   1,6-di-O-phosphonato-beta-D-fructofuranose <=> Glycerone-phosphate + Glyceraldehyde3-phosphate  (cytosol)
   Genes: NZ_AP017305_1_3474520_3475569

11. D-Glyceraldehyde-3-phosphate:NAD+ oxidoreductase(phosphorylating) (rxn00781_c0), EC 1.2.1.12
   Phosphate + NAD + Glyceraldehyde3-phosphate <=> H+ + NADH + 1,3-Bisphospho-D-glycerate  (cytosol)
   Genes: NZ_AP017305_1_2259329_2258310 or NZ_AP017305_1_4234134_4235123

12. ATP:3-phospho-D-glycerate 1-phosphotransferase (rxn01100_c0), EC 2.7.2.3
   3-Phosphoglycerate + ATP <=> ADP + 1,3-Bisphospho-D-glycerate  (cytosol)
   Genes: NZ_AP017305_1_3258890_3260086

13. 2,3-bisphospho-D-glycerate 2-phosphohydrolase (rxn01104_c0), EC 5.4.2.11, 3.1.3.13
   H2O + DPG => Phosphate + 2 H+ + 3-Phosphoglycerate  (cytosol)

14. 2-Phospho-D-glycerate 2,3-phosphomutase (rxn01106_c0), EC 5.4.2.12
   2-Phospho-D-glycerate <=> 3-Phosphoglycerate  (cytosol)
   Genes: NZ_AP017305_1_5186995_5185463

15. alpha-D-Glucose 6-phosphate ketol-isomerase (rxn01977_c0), EC 5.3.1.9
   D-glucose-6-phosphate <=> beta-D-Glucose 6-phosphate  (cytosol)
   Genes: NZ_AP017305_1_88318_89850

16. 3-Phospho-D-erythronate hydro-lyase (rxn02936_c0), EC 4.2.1.11
   3-Phospho-D-erythronate <=> H2O + Phosphoenol-4-deoxy-3-tetrulosonate  (cytosol)
   Genes: NZ_AP017305_1_2260896_2262164

17. alpha-D-Glucose 6-phosphate ketol-isomerase (rxn15364_c0), EC 5.3.1.9
   6-O-phosphonato-alpha-D-glucopyranose <=> 6-O-phosphonato-beta-D-fructofuranose  (cytosol)
   Genes: NZ_AP017305_1_88318_89850

18. beta-D-Fructose 1,6-bisphosphate 1-phosphohydrolase (rxn15494_c0), EC 3.1.3.11
   H2O + 1,6-di-O-phosphonato-beta-D-fructofuranose => Phosphate + 6-O-phosphonato-beta-D-fructofuranose  (cytosol)
   Genes: NZ_AP017305_1_1195966_1194950 or NZ_AP017305_1_263090_264124

19. Fructose-bisphosphatase (rxn33589_c0), EC 3.1.3.11
   H2O + 1,6-di-O-phosphonato-beta-D-fructofuranose => Phosphate + D-fructose-6-phosphate  (cytosol)
   Genes: NZ_AP017305_1_1195966_1194950 or NZ_AP017305_1_263090_264124